Monobactam biosynthesis - Rickettsia prowazekii Rp22
KEGG pathway rpq00261
Organism: Rickettsia prowazekii Rp22 (Prokaryotes > Bacteria > Alphaproteobacteria > Rickettsia)
Derived from the reference map by orthology, which does not show that the pathway is active here.
Class: Metabolism > Biosynthesis of other secondary metabolites

[Reactions]
  L-Aspartate => 4-Phospho-L-aspartate. ATP + L-Aspartate <=> ADP + 4-Phospho-L-aspartate (R00480, EC 2.7.2.4). Catalysed by aspartate kinase: lysC (rpr22_CDS734).
  Pyruvate + L-Aspartate 4-semialdehyde => (2S,4S)-4-Hydroxy-2,3,4,5-tetrahydrodipicolinate. L-Aspartate 4-semialdehyde + Pyruvate <=> (2S,4S)-4-Hydroxy-2,3,4,5-tetrahydrodipicolinate + H2O (R10147, EC 4.3.3.7). Catalysed by 4-hydroxy-tetrahydrodipicolinate synthase: dapA (rpr22_CDS419).
  (2S,4S)-4-Hydroxy-2,3,4,5-tetrahydrodipicolinate => 2,3,4,5-Tetrahydrodipicolinate. 2,3,4,5-Tetrahydrodipicolinate + NAD+ + H2O <=> (2S,4S)-4-Hydroxy-2,3,4,5-tetrahydrodipicolinate + NADH + H+ (R04198, EC 1.17.1.8). Catalysed by 4-hydroxy-tetrahydrodipicolinate reductase: dapB (rpr22_CDS142).
  (2S,4S)-4-Hydroxy-2,3,4,5-tetrahydrodipicolinate => 2,3,4,5-Tetrahydrodipicolinate. 2,3,4,5-Tetrahydrodipicolinate + NADP+ + H2O <=> (2S,4S)-4-Hydroxy-2,3,4,5-tetrahydrodipicolinate + NADPH + H+ (R04199, EC 1.17.1.8). Catalysed by 4-hydroxy-tetrahydrodipicolinate reductase: dapB.

[Other genes on the map]
  asd (rpr22_CDS310): Aspartate-semialdehyde dehydrogenase [K00133; EC 1.2.1.11]
